ST32115_grampos_2022gapclosed (jeremymchacon/comets_protocols): Glyoxylate and dicarboxylate metabolism
Organism: an organism or community that the file does not name
3 reactions and 7 genes.
The model file names no subsystems; reactions are grouped by the subsystem or pathway that their identifiers have in BiGG, VMH, KEGG or MetaCyc, so a group may be only a fragment of its pathway.

- Glycolate + O2 → Glyoxylate + Hydrogen peroxide in the cytosol. Glycolate oxidase (EC 1.1.3.15), encoded by G_ST2845481680 or ST2845482137 or ST2845485707.
- Glyoxylate + H2O + Nicotinamide adenine dinucleotide → 2 H+ + Nicotinamide adenine dinucleotide - reduced + Oxalate in the cytosol. Glyoxylate oxidase, encoded by G_ST2845482971 or ST2845483466 or ST2845488445.
- Glycine + H2O + O2 → Glyoxylate + Hydrogen peroxide + Ammonium in the cytosol. Glycine oxidase (EC 1.4.3.19, 1.4.3.3), encoded by ST2845484535.

Genes: G_ST2845482971, ST2845483466, ST2845488445, G_ST2845481680, ST2845482137, ST2845485707, ST2845484535